One subsystem of 1121114.32 (emmamglass/ProbioticsAndWomensHealth), a genome-scale metabolic model of Blautia producta ATCC 27340 = DSM 2950: 17 reactions and 13 genes.
The model file names no subsystems; reactions are grouped by the subsystem or pathway that their identifiers have in BiGG, VMH, KEGG or MetaCyc, so a group may be only a fragment of its pathway.
Identifiers like gme:Gmet_2237 are KEGG genes, often of other species, which seem to stand in for this genome's matching genes.

1. Methylmalonyl-Coa Epimerase, EC 5.1.99.1
   L-methylmalonyl-CoA ⇌ D-methylmalonyl-CoA  (cytosol)
   Genes: gme:Gmet_2237 or bpro:PMF13cell1_00382 or bpro:PMF13cell1_00388

2. Valine Transaminase, EC 2.6.1.42, 2.6.1.6
   L-Valine + 2-Oxoglutarate ⇌ L-Glutamate + 3-Methyl-2-oxobutanoate  (cytosol)
   Genes: bpro:PMF13cell1_02137

3. Isoleucine Transaminase, EC 2.6.1.42
   L-Isoleucine + 2-Oxoglutarate ⇌ 3MOP + L-Glutamate  (cytosol)
   Genes: bpro:PMF13cell1_02137

4. BRANCHED-CHAINAMINOTRANSFERLEU-RXN, EC 2.6.1.42, 2.6.1.6, 2.6.1.67
   L-Leucine + 2-Oxoglutarate ⇌ 4MOP + L-Glutamate  (cytosol)
   Genes: bpro:PMF13cell1_02137

5. 3-methyl-2-oxobutanoate dehydrogenase, 4-Methyl-2-oxopentanoate transforming, EC 1.2.4.4
   TPP + H+ + 4MOP ⇌ 3-Methyl-1-hydroxybutyl-TPP + CO2  (cytosol)
   Genes: vbl:L21SP4_02476

6. 4-Methyl-2-Oxopentanoate:Ferredoxin Oxidoreductase (Decarboxylating; Coa-3-Methylbutanoylating), EC 1.2.7.7
   CoA + 4MOP + 2 Oxidizedferredoxin ⇌ CO2 + H+ + Isovaleryl-CoA + 2 Reducedferredoxin  (cytosol)
   Genes: caby:Cabys_3126

7. Isovaleryl-Coa Dehydrogenase, EC 1.3.8.4, 1.3.99.10, 1.3.99.3
   Isovaleryl-CoA + FAD ⇌ Dimethylacryloyl-CoA + FADH2  (cytosol)
   Genes: psyt:DSAG12_01122 or boz:DBV39_08730

8. 3-Methyl-2-Oxobutanoate:Ferredoxin Oxidoreductase (Decarboxylating;Coa-2-Methylpropanoylating), EC 1.2.7.7
   CoA + 3-Methyl-2-oxobutanoate + 2 Oxidizedferredoxin ⇌ CO2 + H+ + Isobutyryl-CoA + 2 Reducedferredoxin  (cytosol)
   Genes: caby:Cabys_3126

9. (S)-3-Methyl-2-Oxopentanoate:Ferredoxin Oxidoreductase (Decarboxylating; Coa-2-Methylbutanoylating), EC 1.2.7.7
   CoA + 3MOP + 2 Oxidizedferredoxin ⇌ CO2 + H+ + 2-Methylbutyryl-CoA + 2 Reducedferredoxin  (cytosol)
   Genes: caby:Cabys_3126

10. 3-methyl-2-oxobutanoate dehydrogenase, 3-Methyl-2-oxopentanoate transforming, EC 1.2.4.4
   TPP + H+ + 3MOP ⇌ 2-Methyl-1-hydroxybutyl-TPP + CO2  (cytosol)
   Genes: vbl:L21SP4_02476

11. 3-methyl-2-oxobutanoate dehydrogenase, EC 1.2.4.4
   TPP + H+ + 3-Methyl-2-oxobutanoate ⇌ CO2 + 2-Methyl-1-hydroxypropyl-TPP  (cytosol)
   Genes: vbl:L21SP4_02476

12. 3-methyl-2-oxobutanoate dehydrogenase, 2-Methyl-1-hydroxypropyl-ThPP transforming, EC 1.2.4.4
   2-Methyl-1-hydroxypropyl-TPP + Lipoamide ⇌ TPP + S-(2-Methylpropionyl)-dihydrolipoamide  (cytosol)
   Genes: vbl:L21SP4_02476

13. (S)-Methylmalonate semialdehyde:NAD+ oxidoreductase, EC 1.2.1.3
   3-Oxo-2-methylpropanoate + H2O + NAD ⇌ Methylmalonate + NADH + 2 H+  (cytosol)
   Genes: byl:A4V09_09965

14. Methylglutaconyl-Coa Hydratase, EC 4.2.1.18
   HMG-CoA ⇌ 3-Methylglutaconyl-CoA + H2O  (cytosol)
   Genes: bdl:AK34_3882

15. 3-Hydroxy-2-methylpropanoate:NAD+ oxidoreductase, EC 1.1.1.31, 1.1.1.35
   (2R)-3-hydroxy-2-methylpropanoate + NAD ⇌ NADH + H+ + (2S)-2-methyl-3-oxopropanoate  (cytosol)
   Genes: bpro:PMF13cell1_04208

16. Methylmalonate-Semialdehyde Dehydrogenase (Acylating), EC 1.2.1.27
   (2S)-2-methyl-3-oxopropanoate + NAD + CoA ⇌ NADH + CO2 + Propionyl-CoA  (cytosol)
   Genes: bpro:PMF13cell1_02823

17. Propionyl-Coa Carboxylase, EC 6.4.1.3
   ATP + Propionyl-CoA + H2CO3 → ADP + Phosphate + H+ + D-methylmalonyl-CoA  (cytosol)
   Genes: gli:GLN3_04650

Subsystem: Valine, leucine and isoleucine degradation